Pathway: RNA degradation - Coxiella burnetii CbuK_Q154
KEGG pathway cbc03018
Organism: Coxiella burnetii CbuK_Q154 (Prokaryotes > Bacteria > other Gammaproteobacteria > Coxiella)
The steps and any description are KEGG's general ones. This genome's genes are matched to them by orthology.
Class: Genetic Information Processing > Folding, sorting and degradation

The correct processing, quality control and turnover of cellular RNA molecules are critical to many aspects in the expression of genetic information. In eukaryotes, two major pathways of mRNA decay exist and both pathways are initiated by poly(A) shortening of the mRNA. In the 5' to 3' pathway, this is followed by decapping which then permits the 5' to 3' exonucleolytic degradation of transcripts. In the 3' to 5' pathway, the exosome, a large multisubunit complex, plays a key role. The exosome exists in archaeal cells, too. In bacteria, endoribonuclease E, a key enzyme involved in RNA decay and processing, organizes a protein complex called degradosome. RNase E or R interacts with the phosphate-dependent exoribonuclease polynucleotide phosphorylase, DEAD-box helicases, and additional factors in the RNA-degrading complex.

## Genes
* CbuK_1777: bis(5'-nucleosyl)-tetraphosphatase (asymmetrical) [K08311; EC 3.6.1.-]
* CbuK_1374: ribonuclease E [K08300; EC 3.1.26.12]
* eno (CbuK_0336): enolase [K01689; EC 4.2.1.11]
* pnp (CbuK_0720): polyribonucleotide nucleotidyltransferase [K00962; EC 2.7.7.8]
* rhlE (CbuK_1587): ATP-dependent RNA helicase [K11927; EC 5.6.2.7]
* rnr (CbuK_0959): ribonuclease R [K12573; EC 3.1.13.1]
* recQ (CbuK_1388): ATP-dependent DNA helicase [K03654; EC 5.6.2.4]
* rho (CbuK_2135): transcription termination factor rho [K03628]
* pfkA (CbuK_0538): 6-phosphofructokinase [K00850; EC 2.7.1.11]
* dnaK (CbuK_1153): chaperone protein [K04043]
* groEL (CbuK_0291): 60 kDa chaperonin GROEL [K04077; EC 5.6.1.7]
* cca.2 (CbuK_0482): poly(A) polymerase [K00970; EC 2.7.7.19]
